One subsystem of EMBL GEMs Ureibacillus thermosphaericus str Thermo BF, a genome-scale metabolic model of Ureibacillus thermosphaericus str Thermo BF: 9 reactions and 13 genes.
The model file names no subsystems; reactions are grouped by the subsystem or pathway that their identifiers have in BiGG, VMH, KEGG or MetaCyc, so a group may be only a fragment of its pathway.

1. Alanine racemase, EC 5.1.1.1
   L-Alanine <=> D-Alanine  (cytosol)
   Genes: WP_016838308.1

2. L-alanine transaminase, EC 2.6.1.2
   2-Oxoglutarate + L-Alanine <=> L-Glutamate + Pyruvate  (cytosol)
   Genes: WP_016837399.1 or WP_016837405.1

3. Aspartate transaminase, EC 2.6.1.1
   2-Oxoglutarate + L-Aspartate <=> L-Glutamate + Oxaloacetate  (cytosol)
   Genes: WP_016836990.1 or WP_016837399.1 or WP_016837574.1 or WP_016838115.1 or WP_040764890.1

4. E L-alanine-alpha-keto acid aminotransferase, EC 2.6.1.12
   L-Alanine + Oxaloacetate <=> L-Aspartate + Pyruvate  (cytosol)
   Genes: WP_016837574.1

5. Asparagine synthase (glutamine-hydrolysing), EC 6.3.5.4
   L-Aspartate + ATP + L-Glutamine + H2O => AMP + L-Asparagine + L-Glutamate + H+ + Diphosphate  (cytosol)
   Genes: WP_016837056.1 or WP_016839411.1

6. L-asparaginase, EC 3.5.1.38
   L-Asparagine + H2O => L-Aspartate + Ammonium  (cytosol)
   Genes: WP_016838202.1

7. L-aspartate oxidase, EC 1.4.3.2
   L-Aspartate + H2O + O2 => Hydrogen peroxide + Ammonium + Oxaloacetate  (cytosol)
   Genes: WP_016837170.1

8. L-aspartase, EC 4.3.1.1
   L-Aspartate => Fumarate + Ammonium  (cytosol)
   Genes: WP_016839137.1

9. L-asparaginase, EC 3.5.1.38
   L-Asparagine + H2O => L-Aspartate + Ammonium  (periplasm)
   Genes: WP_016839154.1

Genes: WP_016838308.1, WP_016837399.1, WP_016837405.1, WP_016838202.1, WP_016839154.1, WP_016837056.1, WP_016839411.1, WP_016837170.1, WP_016839137.1, WP_016836990.1, WP_016837574.1, WP_016838115.1, WP_040764890.1

Subsystem: Alanine and Aspartate Metabolism